Ascorbate and aldarate metabolism in Rickettsia rickettsii (strain Iowa)
Subsystem of Path2Models BMID000000141345, a genome-scale metabolic model of Rickettsia rickettsii (strain Iowa). It holds 1 reaction and 1 gene.
The model assigns no subsystems; reactions are grouped by the KEGG pathway of their KEGG reaction, so a group may be only a fragment of its pathway. Arrows are two-way because the pipeline did not curate directions.

- H2O + UDP-D-glucose(2-) + 2 NAD(+) ⇌ 3 H(+) + 2 NADH(2-) + UDP-alpha-D-glucuronate(3-) in the intracellular. UDP-glucose:NAD+ 6-oxidoreductase (EC 1.1.1.22), encoded by RrIowa_1420. KEGG R00286.